# Metabolic pathways - Ceratosolen solmsi marchali (fig wasp) (part 5 of 8)
KEGG pathway csol01100
Organism: Ceratosolen solmsi marchali (fig wasp) (Eukaryotes > Animals > Insects > Hymenoptera)
Genes are placed on KEGG's reference pathway by orthology. The organism may not use every step.

Further reactions
* Glutaryl-[acp] methyl ester <=> 3-Ketopimeloyl-[acp] methyl ester. Glutaryl-[acp] methyl ester + Malonyl-[acyl-carrier protein] <=> 3-Ketopimeloyl-[acp] methyl ester + CO2 + Acyl-carrier protein (R10119, EC 2.3.1.179). Catalysed by 3-oxoacyl-[acyl-carrier-protein] synthase II: 105366504.
* Uridine <=> alpha-D-Ribose 1-phosphate. Uridine + Orthophosphate <=> Uracil + alpha-D-Ribose 1-phosphate (R01876, EC 2.4.2.3). Catalysed by uridine phosphorylase: 105361772, 105362000.
* Riboflavin <=> FMN. ATP + Riboflavin <=> ADP + FMN (R00549, EC 2.7.1.26). Catalysed by riboflavin kinase: Rfk (105361462).
* FMN <=> FAD. ATP + FMN <=> Diphosphate + FAD (R00161, EC 2.7.7.2). Catalysed by FAD synthetase: 105361281.
* 5-Methoxy-2-methyl-3-(all-trans-polyprenyl)benzene-1,4-diol <=> 3-Demethylubiquinol. 5-Methoxy-2-methyl-3-(all-trans-polyprenyl)benzene-1,4-diol + Reduced acceptor + Oxygen <=> 3-Demethylubiquinol + Acceptor + H2O (R12067, EC 1.14.99.60). Catalysed by 3-demethoxyubiquinol 3-hydroxylase: Coq7.
* L-Cystathionine <=> L-Homocysteine. L-Cystathionine + H2O <=> L-Homocysteine + Ammonia + Pyruvate (R01286, EC 4.4.1.13). Catalysed by kynurenine---oxoglutarate transaminase / cysteine-S-conjugate beta-lyase / glutamine---phenylpyruvate transaminase: 105363748, Kyat (105368667).
* Cob(II)yrinate a,c diamide <=> Adenosyl cobyrinate a,c diamide. 2 ATP + 2 Cob(II)yrinate a,c diamide + [Reduced NADPH---hemoprotein reductase] <=> 2 Triphosphate + 2 Adenosyl cobyrinate a,c diamide + [Oxidized NADPH---hemoprotein reductase] (R12184, EC 2.5.1.17). Catalysed by cob(I)alamin adenosyltransferase: 105368999.
* 5-Carboxy-2-pentenoyl-CoA <=> (3S)-3-Hydroxyadipyl-CoA. 5-Carboxy-2-pentenoyl-CoA + H2O <=> (3S)-3-Hydroxyadipyl-CoA (R06942, EC 4.2.1.17). Catalysed by enoyl-CoA hydratase: Echs1; enoyl-CoA hydratase / long-chain 3-hydroxyacyl-CoA dehydrogenase: Mtpalpha.
* L-Tryptophan <=> L-Formylkynurenine. L-Tryptophan + Oxygen <=> L-Formylkynurenine (R00678, EC 1.13.11.11). Catalysed by tryptophan 2,3-dioxygenase: vermilion (105360441).
* L-Formylkynurenine <=> L-Kynurenine. L-Formylkynurenine + H2O <=> Formate + L-Kynurenine (R01959, EC 3.5.1.9). Catalysed by arylformamidase: KFase (105364216).
* L-Kynurenine <=> 3-Hydroxy-L-kynurenine. L-Kynurenine + Oxygen + NADPH + H+ <=> 3-Hydroxy-L-kynurenine + NADP+ + H2O (R01960, EC 1.14.13.9). Catalysed by kynurenine 3-monooxygenase: cn (105364479).
* Deamino-NAD+ <=> NAD+. ATP + Deamino-NAD+ + L-Glutamine + H2O <=> AMP + Diphosphate + NAD+ + L-Glutamate (R00257, EC 6.3.5.1). Catalysed by NAD+ synthase (glutamine-hydrolysing): Nadsyn (105365453).
* D-Fructose 6-phosphate <=> D-Mannose 6-phosphate. D-Mannose 6-phosphate <=> D-Fructose 6-phosphate (R00772, EC 5.3.1.8). Catalysed by mannose-6-phosphate isomerase: Mpi (105368250).
* Oxaloacetate <=> L-Aspartate. L-Aspartate + 2-Oxoglutarate <=> Oxaloacetate + L-Glutamate (R00355, EC 2.6.1.1). Catalysed by aspartate aminotransferase, cytoplasmic: Got1; aspartate aminotransferase, mitochondrial: Got2.
* Pyruvate <=> L-Alanine. L-Alanine + 2-Oxoglutarate <=> Pyruvate + L-Glutamate (R00258, EC 2.6.1.2). Catalysed by alanine transaminase: 105363302.
* Glycine <=> 5-Aminolevulinate. Succinyl-CoA + Glycine <=> 5-Aminolevulinate + CoA + CO2 (R00830, EC 2.3.1.37). Catalysed by 5-aminolevulinate synthase: Alas (105359896).
* 7,8-Dihydroneopterin 3'-triphosphate <=> 6-Carboxy-5,6,7,8-tetrahydropterin. 7,8-Dihydroneopterin 3'-triphosphate + H2O <=> 6-Carboxy-5,6,7,8-tetrahydropterin + Acetaldehyde + Triphosphate (R09959, EC 4.1.2.50). Catalysed by 6-pyruvoyltetrahydropterin/6-carboxytetrahydropterin synthase: purple.
* Acetate <=> Acetyl-CoA. ATP + Acetate + CoA <=> AMP + Diphosphate + Acetyl-CoA (R00235, EC 6.2.1.1). Catalysed by acetyl-CoA synthetase: AcCoAS (105360321).
* L-Gulonate <=> L-Gulono-1,4-lactone. L-Gulono-1,4-lactone + H2O <=> L-Gulonate (R02933, EC 3.1.1.17). Catalysed by gluconolactonase: 105363405.
* 2-Oxo-3-hydroxy-4-phosphobutanoate <=> O-Phospho-4-hydroxy-L-threonine. O-Phospho-4-hydroxy-L-threonine + 2-Oxoglutarate <=> 2-Oxo-3-hydroxy-4-phosphobutanoate + L-Glutamate (R05085, EC 2.6.1.52). Catalysed by phosphoserine aminotransferase: 105360973.
* Pyridoxine phosphate <=> Pyridoxal phosphate. Pyridoxine phosphate + Oxygen <=> Hydrogen peroxide + Pyridoxal phosphate (R00278, EC 1.4.3.5). Catalysed by pyridoxamine 5'-phosphate oxidase: 105360219, 105367911.
* Thiamin monophosphate <=> Thiamine. Thiamin monophosphate + H2O <=> Thiamine + Orthophosphate (R02135, EC 3.1.3.1, 3.1.3.2). Catalysed by alkaline phosphatase: 105360141, 105361342; low molecular weight phosphotyrosine protein phosphatase: 105359335, 105362692.
* Thiamine <=> Thiamin diphosphate. ATP + Thiamine <=> AMP + Thiamin diphosphate (R00619, EC 2.7.6.2). Catalysed by thiamine pyrophosphokinase: 105361782.
* L-Tryptophan <=> Tryptamine. L-Tryptophan <=> Tryptamine + CO2 (R00685, EC 4.1.1.105, 4.1.1.28). Catalysed by aromatic-L-amino-acid/L-tryptophan decarboxylase: Ddc, 105360065.
* 17alpha-Hydroxypregnenolone <=> 17alpha-Hydroxyprogesterone. 17alpha-Hydroxypregnenolone + NAD+ <=> 17alpha-Hydroxyprogesterone + NADH + H+ (R03327, EC 1.1.1.145, 5.3.3.1). Catalysed by 3beta-hydroxy-Delta5-steroid dehydrogenase / steroid Delta-isomerase: 105366624.
* Pregnenolone <=> Progesterone. Pregnenolone + NAD+ <=> Progesterone + NADH + H+ (R02216, EC 1.1.1.145, 5.3.3.1). Catalysed by 3beta-hydroxy-Delta5-steroid dehydrogenase / steroid Delta-isomerase: 105366624.
* [Protein]-L-serine + UDP-N-acetyl-D-galactosamine <=> Tn antigen. UDP-N-acetyl-D-galactosamine + [Protein]-L-serine <=> UDP + Tn antigen (R05907, EC 2.4.1.41). Catalysed by polypeptide N-acetylgalactosaminyltransferase: 105359637, Pgant5 (105359934), Pgant7 (105363560), Pgant9 (105363929), Pgant2 (105365763), 105366608, Pgant35A (105366682), 105368603.
* Tn antigen <=> Thomsen-Friedenreich antigen. UDP-D-galactose + Tn antigen <=> UDP + Thomsen-Friedenreich antigen (R05908, EC 2.4.1.122). Catalysed by glycoprotein-N-acetylgalactosamine 3-beta-galactosyltransferase: 105362043, C1GalTA (105364264).
* L-Cystathionine <=> L-Cysteine. L-Cystathionine + H2O <=> L-Cysteine + Ammonia + 2-Oxobutanoate (R01001, EC 4.4.1.1). Catalysed by cystathionine gamma-lyase: Cth (105365054).
* L-Tyrosine <=> Tyramine. L-Tyrosine <=> Tyramine + CO2 (R00736, EC 4.1.1.28). Catalysed by aromatic-L-amino-acid/L-tryptophan decarboxylase: Ddc, 105360065.
* Ammonia <=> L-Glutamine. ATP + L-Glutamate + Ammonia <=> ADP + Orthophosphate + L-Glutamine (R00253, EC 6.3.1.2). Catalysed by glutamine synthetase: Gs2 (105368187), 105368188.
* (2R)-3-Sulfolactate <=> 3-Sulfopyruvate. (2R)-3-Sulfolactate + NAD+ <=> 3-Sulfopyruvate + NADH + H+ (R07136, EC 1.1.1.37). Catalysed by malate dehydrogenase: Mdh1; malate dehydrogenase: 105364641, Mdh2, 105366780.
* N-Acetylornithine <=> L-Ornithine. N-Acetylornithine + H2O <=> Acetate + L-Ornithine (R00669, EC 3.5.1.14). Catalysed by aminoacylase: 105359781.
* L-Aspartate <=> beta-Alanine. L-Aspartate <=> beta-Alanine + CO2 (R00489, EC 4.1.1.11, 4.1.1.15). Catalysed by glutamate decarboxylase: 105359578; sulfinoalanine decarboxylase / aspartate 1-decarboxylase: 105361831, black (105363313).
* Spermine <=> 3-Aminopropanal. Spermine + Oxygen + H2O <=> Spermidine + 3-Aminopropanal + Hydrogen peroxide (R09076, EC 1.5.3.16). Catalysed by spermine oxidase: 105359911, 105361521.
* 3-Aminopropanal <=> beta-Alanine. 3-Aminopropanal + NAD+ + H2O <=> beta-Alanine + NADH + H+ (R00904, EC 1.2.1.3). Catalysed by aldehyde dehydrogenase (NAD+): 105362794, 105362795, Aldh, Aldh-III; aldehyde dehydrogenase family 7 member A1: Aldh7A1.
* N-Acetyl-alpha-D-galactosamine 1-phosphate <=> UDP-N-acetyl-D-galactosamine. UTP + N-Acetyl-alpha-D-galactosamine 1-phosphate <=> Diphosphate + UDP-N-acetyl-D-galactosamine (R10183, EC 2.7.7.83). Catalysed by UDP-N-acetylglucosamine/UDP-N-acetylgalactosamine diphosphorylase: mmy.
* (S)-Malate <=> Pyruvate + CO2. (S)-Malate + NADP+ <=> Pyruvate + CO2 + NADPH + H+ (R00216, EC 1.1.1.40). Catalysed by malate dehydrogenase (oxaloacetate-decarboxylating)(NADP+): Men (105360457), 105361386.
* Sulfate <=> Adenylyl sulfate. ATP + Sulfate <=> Diphosphate + Adenylyl sulfate (R00529, EC 2.7.7.4). Catalysed by 3'-phosphoadenosine 5'-phosphosulfate synthase: Papss (105367285).
* Adenylyl sulfate <=> 3'-Phosphoadenylyl sulfate. ATP + Adenylyl sulfate <=> ADP + 3'-Phosphoadenylyl sulfate (R00509, EC 2.7.1.25). Catalysed by 3'-phosphoadenosine 5'-phosphosulfate synthase: Papss.
* 2,5-Dioxopentanoate <=> 2-Oxoglutarate. 2,5-Dioxopentanoate + NADP+ + H2O <=> 2-Oxoglutarate + NADPH + H+ (R00264, EC 1.2.1.3). Catalysed by aldehyde dehydrogenase (NAD+): 105362794, 105362795, Aldh, Aldh-III.
* Phenylpyruvate <=> L-Phenylalanine. L-Phenylalanine + 2-Oxoglutarate <=> Phenylpyruvate + L-Glutamate (R00694, EC 2.6.1.1, 2.6.1.5). Catalysed by tyrosine aminotransferase: Tat; aspartate aminotransferase, cytoplasmic: Got1; aspartate aminotransferase, mitochondrial: Got2.
* L-Glutamate 5-semialdehyde <=> L-Glutamate. L-Glutamate 5-semialdehyde + NADP+ + H2O <=> L-Glutamate + NADPH + H+ (R13148, EC 1.2.1.88). Catalysed by 1-pyrroline-5-carboxylate dehydrogenase: P5CDh1 (105359705).
* Sarcosine <=> Glycine. Sarcosine + Tetrahydrofolate + Electron-transferring flavoprotein <=> Glycine + 5,10-Methylenetetrahydrofolate + Reduced electron-transferring flavoprotein (R00611, EC 1.5.8.3). Catalysed by sarcosine dehydrogenase: 105364420.
* UDP-glucuronate <=> UDP-D-xylose. UDP-glucuronate <=> UDP-D-xylose + CO2 (R01384, EC 4.1.1.35). Catalysed by UDP-glucuronate decarboxylase: Uxs (105361101).
* myo-Inositol <=> D-Glucuronate. myo-Inositol + Oxygen <=> D-Glucuronate + H2O (R01184, EC 1.13.99.1). Catalysed by inositol oxygenase: Miox (105362496).
* N-Acetyl-D-glucosamine <=> N-Acetyl-D-glucosamine 6-phosphate. ATP + N-Acetyl-D-glucosamine <=> ADP + N-Acetyl-D-glucosamine 6-phosphate (R01201, EC 2.7.1.59). Catalysed by N-acetylglucosamine kinase: Nagk (105363229).
* N-Acylsphingosine <=> Glucosylceramide. UDP-glucose + N-Acylsphingosine <=> UDP + Glucosylceramide (R01497, EC 2.4.1.80). Catalysed by ceramide glucosyltransferase: GlcT (105363839).
* Betaine aldehyde <=> Betaine. Betaine aldehyde + NAD+ + H2O <=> Betaine + NADH + 2 H+ (R02565, EC 1.2.1.8). Catalysed by aldehyde dehydrogenase family 7 member A1: Aldh7A1.
* Betaine aldehyde <=> Betaine. Betaine aldehyde + NADP+ + H2O <=> Betaine + NADPH + 2 H+ (R02566, EC 1.2.1.8). Catalysed by aldehyde dehydrogenase family 7 member A1: Aldh7A1.
* Lactosylceramide <=> Globotriaosylceramide. UDP-D-galactose + Lactosylceramide <=> UDP + Globotriaosylceramide (R05960, EC 2.4.1.228). Catalysed by lactosylceramide 4-alpha-galactosyltransferase: 105359116.
* Lc3Cer <=> Lc4Cer. UDP-D-galactose + Lc3Cer <=> UDP + Lc4Cer (R06006, EC 2.4.1.86). Catalysed by beta-1,3-galactosyltransferase 1: 105361538.
* Hexadecanoic acid <=> Palmitoyl-CoA. ATP + Hexadecanoic acid + CoA <=> AMP + Palmitoyl-CoA + Diphosphate (R01280, EC 6.2.1.3). Catalysed by long-chain-fatty-acid---CoA ligase: Acsl (105362788), 105366547; long-chain-fatty-acid---CoA ligase: bgm (105363918).
* Ubiquinone + NADH + H+ => Ubiquinol + NAD+. Ubiquinone + NADH + H+ + 4 H+ <=> Ubiquinol + NAD+ + 4 H+ (R11945, EC 7.1.1.2). Catalysed by NADH dehydrogenase (ubiquinone) Fe-S protein 1: ND-75 (105360727); NADH dehydrogenase (ubiquinone) Fe-S protein 2: ND-49 (105360729); NADH dehydrogenase (ubiquinone) Fe-S protein 3: ND-30 (105367509); NADH dehydrogenase (ubiquinone) Fe-S protein 7: 105359340; NADH dehydrogenase (ubiquinone) Fe-S protein 8: ND-23 (105361762); NADH dehydrogenase (ubiquinone) flavoprotein 1: ND-51 (105368297); NADH dehydrogenase (ubiquinone) flavoprotein 2: ND-24 (105368227).
* Ubiquinone + Succinate <=> Ubiquinol + Fumarate (R13223, EC 1.3.5.1). Catalysed by succinate dehydrogenase (ubiquinone) flavoprotein subunit: SdhA; succinate dehydrogenase (ubiquinone) iron-sulfur subunit: 105365893.
* D-Ribose 5-phosphate <=> 5-Phospho-alpha-D-ribose 1-diphosphate. ATP + D-Ribose 5-phosphate <=> AMP + 5-Phospho-alpha-D-ribose 1-diphosphate (R01049, EC 2.7.6.1). Catalysed by ribose-phosphate pyrophosphokinase: Prps (105366843).
* (Glc)3 (GlcNAc)2 (Man)9 (PP-Dol)1 + Protein asparagine <=> Dolichyl diphosphate + (Glc)3 (GlcNAc)2 (Man)9 (Asn)1. Protein asparagine + G00008 <=> Dolichyl diphosphate + G00009 (R05976, EC 2.4.99.18). Catalysed by dolichyl-diphosphooligosaccharide---protein glycosyltransferase: Stt3A (105361002), Stt3B (105364681); dolichyl-diphosphooligosaccharide---protein glycosyltransferase subunit 1 (ribophorin I): 105360642; dolichyl-diphosphooligosaccharide---protein glycosyltransferase subunit 2 (ribophorin II): OstDelta (105366774); dolichyl-diphosphooligosaccharide---protein glycosyltransferase subunit DDOST/WBP1: Ost48 (105361884).
* Malonyl-[acyl-carrier protein] + Hexadecanoyl-[acp] <=> 3-Oxostearoyl-[acp]. Hexadecanoyl-[acp] + Malonyl-[acyl-carrier protein] <=> 3-Oxostearoyl-[acp] + Acyl-carrier protein + CO2 (R07762, EC 2.3.1.179). Catalysed by 3-oxoacyl-[acyl-carrier-protein] synthase II: 105366504.
* Tetradecanoyl-[acp] <=> Tetradecanoic acid. Tetradecanoyl-[acp] + H2O <=> Acyl-carrier protein + Tetradecanoic acid (R08159, EC 3.1.2.14). Catalysed by fatty acid synthase, animal type: 105361728, FASN1, 105366359, 105366362.
* Hexadecanoyl-[acp] <=> Hexadecanoic acid. Hexadecanoyl-[acp] + H2O <=> Acyl-carrier protein + Hexadecanoic acid (R01706, EC 2.3.1.85). Catalysed by fatty acid synthase, animal type: 105361728, FASN1, 105366359, 105366362.
* Hexadecanoic acid <=> Palmitoyl-CoA. Palmitoyl-CoA + H2O <=> CoA + Hexadecanoic acid (R01274, EC 3.1.2.22). Catalysed by palmitoyl-protein thioesterase: Ppt2 (105359739), Ppt1 (105365695).
* Palmitoyl-CoA + Retinol <=> CoA + Retinyl palmitate (R02367, EC 2.3.1.76). Catalysed by diacylglycerol O-acyltransferase 1: 105364922.
* Retinol <=> Retinal. Retinol + NAD+ <=> Retinal + NADH + H+ (R02124, EC 1.1.1.1, 1.1.1.105). Catalysed by S-(hydroxymethyl)glutathione dehydrogenase / alcohol dehydrogenase: Fdh (105366135); all-trans-retinol dehydrogenase (NAD+): firl (105360774), 105360990, 105361917, 105361918.
* Links Retinol and Retinyl ester. Acyl-CoA + Retinol <=> CoA + Retinyl ester (R02366, EC 2.3.1.76). Catalysed by diacylglycerol O-acyltransferase 1: 105364922.
* 11-cis-Retinol <=> 11-cis-Retinyl palmitate. Palmitoyl-CoA + 11-cis-Retinol <=> CoA + 11-cis-Retinyl palmitate (R08381, EC 2.3.1.76). Catalysed by diacylglycerol O-acyltransferase 1: 105364922.
* Retinol <=> Retinal. Retinol + NADP+ <=> Retinal + NADPH + H+ (R08379, EC 1.1.1.300). Catalysed by dehydrogenase/reductase SDR family member 4: Dhrs4 (105360496); retinol dehydrogenase 11: 105363956; retinol dehydrogenase 12: 105365360; retinol dehydrogenase 13: 105362921.
* CoA <=> Acyl-carrier protein. CoA + Apo-[acyl-carrier protein] <=> Adenosine 3',5'-bisphosphate + Acyl-carrier protein (R01625, EC 2.7.8.-). Catalysed by 4'-phosphopantetheinyl transferase: 105366964.
* Acetyl-CoA <=> Malonyl-CoA. Malonyl-CoA <=> Acetyl-CoA + CO2 (R00233, EC 4.1.1.9). Catalysed by malonyl-CoA decarboxylase: 105368333.
* Malonyl-CoA <=> Very-long-chain 3-oxoacyl-CoA. Very-long-chain acyl-CoA + Malonyl-CoA <=> Very-long-chain 3-oxoacyl-CoA + CO2 + CoA (R10825, EC 2.3.1.199). Catalysed by elongation of very long chain fatty acids protein 1: 105367425; elongation of very long chain fatty acids protein 4: 105364454; elongation of very long chain fatty acids protein 7: 105360297, 105360298, 105360299, 105361963.
* Acetoacetyl-CoA <=> Acetoacetate. Succinyl-CoA + Acetoacetate <=> Succinate + Acetoacetyl-CoA (R00410, EC 2.8.3.5). Catalysed by 3-oxoacid CoA-transferase: SCOT (105363248).
* Cholesterol <=> 7-Dehydrocholesterol. Cholesterol + Oxygen + NADH + H+ <=> 7-Dehydrocholesterol + NAD+ + 2 H2O (R11007, EC 1.14.19.21). Catalysed by cholesterol 7-desaturase: nvd (105367830).
* Cholesterol <=> 7-Dehydrocholesterol. Cholesterol + Oxygen + NADPH + H+ <=> 7-Dehydrocholesterol + NADP+ + 2 H2O (R11008, EC 1.14.19.21). Catalysed by cholesterol 7-desaturase: nvd.
* Episterol <=> 5,7,24(28)-Ergostatrienol. Episterol + 2 Ferrocytochrome b5 + Oxygen + 2 H+ <=> 5,7,24(28)-Ergostatrienol + 2 Ferricytochrome b5 + 2 H2O (R07505). Catalysed by Delta7-sterol 5-desaturase: 105363535.
* 24-Methylenecholesterol <=> 24-epi-Campesterol. 24-Methylenecholesterol + NADPH + H+ <=> 24-epi-Campesterol + NADP+ (R11096, EC 1.3.1.-). Catalysed by Delta24-sterol reductase: 105363161.
* Carnosine <=> beta-Alanyl-N(pi)-methyl-L-histidine. S-Adenosyl-L-methionine + Carnosine <=> S-Adenosyl-L-homocysteine + beta-Alanyl-N(pi)-methyl-L-histidine (R02144, EC 2.1.1.22). Catalysed by carnosine N-methyltransferase: 105364345.
* beta-Alanine <=> Carnosine. Carnosine + H2O <=> beta-Alanine + L-Histidine (R01166, EC 3.4.13.18). Catalysed by cytosolic nonspecific dipeptidase: Cndp2 (105365033), 105366448.
* 3-Oxopropanoate <=> beta-Alanine. beta-Alanine + 2-Oxoglutarate <=> 3-Oxopropanoate + L-Glutamate (R00908, EC 2.6.1.19). Catalysed by 4-aminobutyrate aminotransferase / (S)-3-amino-2-methylpropionate transaminase: Gabat.
* Methylmalonate <=> (R)-Methylmalonyl-CoA. Methylmalonate + CoA + ATP <=> (R)-Methylmalonyl-CoA + AMP + Diphosphate (R03383, EC 6.2.1.-). Catalysed by malonyl-CoA/methylmalonyl-CoA synthetase: 105363664.
* Propanoyl-CoA <=> 2-Methylacetoacetyl-CoA. Propanoyl-CoA + Acetyl-CoA <=> CoA + 2-Methylacetoacetyl-CoA (R00927, EC 2.3.1.16). Catalysed by acetyl-CoA acyltransferase 2: yip2; acetyl-CoA acyltransferase: Mtpbeta.
* Propanoyl-CoA <=> Enzyme N6-(S-propyldihydrolipoyl)lysine. Propanoyl-CoA + Enzyme N6-(dihydrolipoyl)lysine <=> CoA + Enzyme N6-(S-propyldihydrolipoyl)lysine (R10998, EC 2.3.1.168). Catalysed by 2-oxoisovalerate dehydrogenase E2 component (dihydrolipoyl transacylase): Dbct.
* L-Glutamate <=> L-Glutamine. L-Glutamine + H2O <=> L-Glutamate + Ammonia (R00256, EC 3.5.1.2, 6.3.5.5). Catalysed by glutaminase: GLS (105360775); carbamoyl-phosphate synthase / aspartate carbamoyltransferase / dihydroorotase: rudimentary.
* 2-Oxoglutaramate <=> 2-Oxoglutarate. 2-Oxoglutaramate + H2O <=> 2-Oxoglutarate + Ammonia (R00269, EC 3.5.1.3). Catalysed by omega-amidase: 105367622.
* 2-Oxoglutarate <=> L-Glutamate. 2 L-Glutamate + NAD+ <=> L-Glutamine + 2-Oxoglutarate + NADH + H+ (R00093, EC 1.4.1.14). Catalysed by glutamate synthase (NADH): 105368803.
* L-Glutamate <=> (S)-1-Pyrroline-5-carboxylate. (S)-1-Pyrroline-5-carboxylate + NAD+ + 2 H2O <=> L-Glutamate + NADH + H+ (R00707, EC 1.2.1.88). Catalysed by 1-pyrroline-5-carboxylate dehydrogenase: P5CDh1.
* 2-Oxoglutarate <=> L-Glutamate. L-Glutamate + NAD+ + H2O <=> 2-Oxoglutarate + Ammonia + NADH + H+ (R00243, EC 1.4.1.3). Catalysed by glutamate dehydrogenase (NAD(P)+): Gdh.
* Glyoxylate <=> Glycolate. Glycolate + NADP+ <=> Glyoxylate + NADPH + H+ (R00465, EC 1.1.1.79). Catalysed by glyoxylate/hydroxypyruvate reductase: 105366286.
* (4R)-4-Hydroxy-2-oxoglutarate <=> L-erythro-4-Hydroxyglutamate. L-erythro-4-Hydroxyglutamate + 2-Oxoglutarate <=> (4R)-4-Hydroxy-2-oxoglutarate + L-Glutamate (R05052, EC 2.6.1.1). Catalysed by aspartate aminotransferase, cytoplasmic: Got1; aspartate aminotransferase, mitochondrial: Got2.
* L-erythro-4-Hydroxyglutamate <=> L-1-Pyrroline-3-hydroxy-5-carboxylate. L-1-Pyrroline-3-hydroxy-5-carboxylate + NAD+ + 2 H2O <=> L-erythro-4-Hydroxyglutamate + NADH + H+ (R04444, EC 1.2.1.88). Catalysed by 1-pyrroline-5-carboxylate dehydrogenase: P5CDh1.
* L-erythro-4-Hydroxyglutamate <=> L-1-Pyrroline-3-hydroxy-5-carboxylate. L-1-Pyrroline-3-hydroxy-5-carboxylate + NADP+ + 2 H2O <=> L-erythro-4-Hydroxyglutamate + NADPH + H+ (R04445, EC 1.2.1.88). Catalysed by 1-pyrroline-5-carboxylate dehydrogenase: P5CDh1.
* L-erythro-4-Hydroxyglutamate <=> L-4-Hydroxyglutamate semialdehyde. L-erythro-4-Hydroxyglutamate + NADH + H+ <=> L-4-Hydroxyglutamate semialdehyde + NAD+ + H2O (R05051, EC 1.2.1.88). Catalysed by 1-pyrroline-5-carboxylate dehydrogenase: P5CDh1.
* L-Serine + Glyoxylate <=> Glycine + Hydroxypyruvate. L-Serine + Pyruvate <=> Hydroxypyruvate + L-Alanine (R00585, EC 2.6.1.51). Catalysed by alanine-glyoxylate transaminase / serine-glyoxylate transaminase / serine-pyruvate transaminase: Agxt.
* Pyridoxine <=> Pyridoxine phosphate. ATP + Pyridoxine <=> ADP + Pyridoxine phosphate (R01909, EC 2.7.1.35). Catalysed by pyridoxine kinase: Pdxk (105362861).
* Hydroxypyruvate <=> 2-Hydroxy-3-oxopropanoate (R01394, EC 5.3.1.22). Catalysed by hydroxypyruvate isomerase: Gip (105363486).
* Glycine <=> L-2-Amino-3-oxobutanoic acid. Acetyl-CoA + Glycine <=> CoA + L-2-Amino-3-oxobutanoic acid (R00371, EC 2.3.1.29). Catalysed by glycine C-acetyltransferase: Gcat (105363091).
* Glycine <=> L-Threonine. L-Threonine <=> Glycine + Acetaldehyde (R00751, EC 4.1.2.48). Catalysed by threonine aldolase: 105366386.
* L-Threonine <=> L-2-Amino-3-oxobutanoic acid. L-Threonine + NAD+ <=> L-2-Amino-3-oxobutanoic acid + NADH + H+ (R01465, EC 1.1.1.103). Catalysed by threonine 3-dehydrogenase: Tdh (105367579).
* D-Aspartate <=> Oxaloacetate. D-Aspartate + H2O + Oxygen <=> Oxaloacetate + Ammonia + Hydrogen peroxide (R00359, EC 1.4.3.1). Catalysed by D-aspartate oxidase: Daao1 (105363447).
* Acetate <=> Acetyl adenylate. ATP + Acetate <=> Diphosphate + Acetyl adenylate (R00316, EC 6.2.1.1). Catalysed by acetyl-CoA synthetase: AcCoAS.
* Acetyl adenylate <=> Acetyl-CoA. Acetyl adenylate + CoA <=> AMP + Acetyl-CoA (R00236, EC 6.2.1.1). Catalysed by acetyl-CoA synthetase: AcCoAS.
* Acetaldehyde <=> Acetate. Acetaldehyde + NAD+ + H2O <=> Acetate + NADH + H+ (R00710, EC 1.2.1.3). Catalysed by aldehyde dehydrogenase (NAD+): 105362794, 105362795, Aldh, Aldh-III; aldehyde dehydrogenase family 7 member A1: Aldh7A1.
* Acetyl phosphate <=> Acetate. Acetyl phosphate + H2O <=> Acetate + Orthophosphate (R00317, EC 3.6.1.7). Catalysed by acylphosphatase: 105362934, 105366030.
* Pyruvate <=> Acetyl-CoA. Pyruvate + CoA + NAD+ <=> Acetyl-CoA + CO2 + NADH + H+ (R00209, EC 1.2.1.104). Catalysed by pyruvate dehydrogenase E1 component subunit alpha: 105365036, 105368462; pyruvate dehydrogenase E1 component subunit beta: Pdhb (105362129), 105364193; dihydrolipoyl dehydrogenase: 105360604; pyruvate dehydrogenase E2 component (dihydrolipoyllysine-residue acetyltransferase): muc (105362048).
* Pyruvate <=> (S)-Lactate. (S)-Lactate + NAD+ <=> Pyruvate + NADH + H+ (R00703, EC 1.1.1.27). Catalysed by L-lactate dehydrogenase: 105360209.
* Pyruvate <=> L-Cysteine. L-Cysteine + H2O <=> Hydrogen sulfide + Pyruvate + Ammonia (R00782, EC 4.4.1.1, 4.4.1.13). Catalysed by kynurenine---oxoglutarate transaminase / cysteine-S-conjugate beta-lyase / glutamine---phenylpyruvate transaminase: 105363748, Kyat; cystathionine gamma-lyase: Cth.
* L-Cystine <=> Thiocysteine. L-Cystine + H2O <=> Pyruvate + Ammonia + Thiocysteine (R02408, EC 4.4.1.1, 4.4.1.13). Catalysed by kynurenine---oxoglutarate transaminase / cysteine-S-conjugate beta-lyase / glutamine---phenylpyruvate transaminase: 105363748, Kyat; cystathionine gamma-lyase: Cth.
* L-Cysteate <=> 3-Sulfopyruvate. L-Cysteate + 2-Oxoglutarate <=> 3-Sulfopyruvate + L-Glutamate (R02433, EC 2.6.1.1). Catalysed by aspartate aminotransferase, cytoplasmic: Got1; aspartate aminotransferase, mitochondrial: Got2.
* 3-Sulfinylpyruvate <=> 3-Sulfino-L-alanine. 3-Sulfino-L-alanine + 2-Oxoglutarate <=> 3-Sulfinylpyruvate + L-Glutamate (R02619, EC 2.6.1.1). Catalysed by aspartate aminotransferase, cytoplasmic: Got1; aspartate aminotransferase, mitochondrial: Got2.
* 3-Sulfino-L-alanine <=> L-Cysteine. L-Cysteine + Oxygen <=> 3-Sulfino-L-alanine (R00893, EC 1.13.11.20). Catalysed by cysteine dioxygenase: 105365069.
* L-Cysteine + [Enzyme]-cysteine <=> [Enzyme]-S-sulfanylcysteine. [Enzyme]-cysteine + L-Cysteine <=> [Enzyme]-S-sulfanylcysteine + L-Alanine (R07460, EC 2.8.1.7). Catalysed by cysteine desulfurase: Nfs1 (105364225).
* 3-Sulfino-L-alanine <=> Hypotaurine. 3-Sulfino-L-alanine <=> Hypotaurine + CO2 (R02466, EC 4.1.1.15, 4.1.1.29). Catalysed by glutamate decarboxylase: 105359578; sulfinoalanine decarboxylase / aspartate 1-decarboxylase: 105361831, black.
* Taurine <=> L-Cysteate. L-Cysteate <=> Taurine + CO2 (R01682, EC 4.1.1.15, 4.1.1.29). Catalysed by glutamate decarboxylase: 105359578; sulfinoalanine decarboxylase / aspartate 1-decarboxylase: 105361831, black.
* Mercaptopyruvate <=> L-Cysteine. L-Cysteine + 2-Oxoglutarate <=> Mercaptopyruvate + Glutamate (R00896, EC 2.6.1.1). Catalysed by aspartate aminotransferase, cytoplasmic: Got1; aspartate aminotransferase, mitochondrial: Got2.
* Phosphoenolpyruvate <=> Pyruvate. Nucleoside triphosphate + Pyruvate <=> NDP + Phosphoenolpyruvate (R02320, EC 2.7.1.40). Catalysed by pyruvate kinase: 105360972.
* 2-Oxoglutarate <=> Succinyl-CoA. 2-Oxoglutarate + CoA + NAD+ <=> Succinyl-CoA + CO2 + NADH + H+ (R08549, EC 1.2.1.105). Catalysed by 2-oxoglutarate dehydrogenase E1 component: Nc73EF, 105365231; dihydrolipoyl dehydrogenase: 105360604; 2-oxoglutarate dehydrogenase E2 component (dihydrolipoamide succinyltransferase): 105367357.
* D-Glutamate <=> D-Glutamine. D-Glutamine + H2O <=> D-Glutamate + Ammonia (R01579, EC 3.5.1.2). Catalysed by glutaminase: GLS.
* Desmosterol <=> Cholesterol. Cholesterol + NADP+ <=> Desmosterol + H+ + NADPH (R01457, EC 1.3.1.72). Catalysed by Delta24-sterol reductase: 105363161.
* 7-Dehydrodesmosterol <=> 7-Dehydrocholesterol. 7-Dehydrodesmosterol + NADPH + H+ <=> 7-Dehydrocholesterol + NADP+ (R07507, EC 1.3.1.72). Catalysed by Delta24-sterol reductase: 105363161.
* Lathosterol <=> 5alpha-Cholesta-7,24-dien-3beta-ol. Lathosterol + NADP+ <=> 5alpha-Cholesta-7,24-dien-3beta-ol + NADPH + H+ (R05703, EC 1.3.1.72). Catalysed by Delta24-sterol reductase: 105363161.
* 2-Methylpropanoyl-CoA <=> 2-Methylprop-2-enoyl-CoA. 2-Methylpropanoyl-CoA + Acceptor <=> 2-Methylprop-2-enoyl-CoA + Reduced acceptor (R02661, EC 1.3.8.1, 1.3.8.5, 1.3.8.7). Catalysed by butyryl-CoA dehydrogenase: Arc42; acyl-CoA dehydrogenase: Mcad; short-chain 2-methylacyl-CoA dehydrogenase: 105365671.
* 2-Methylprop-2-enoyl-CoA <=> (S)-3-Hydroxyisobutyryl-CoA. 2-Methylprop-2-enoyl-CoA + H2O <=> (S)-3-Hydroxyisobutyryl-CoA (R04224, EC 4.2.1.17). Catalysed by enoyl-CoA hydratase: Echs1; enoyl-CoA hydratase / long-chain 3-hydroxyacyl-CoA dehydrogenase: Mtpalpha.
* (S)-3-Hydroxyisobutyryl-CoA <=> (S)-3-Hydroxyisobutyrate. (S)-3-Hydroxyisobutyryl-CoA + H2O <=> CoA + (S)-3-Hydroxyisobutyrate (R05064, EC 3.1.2.4). Catalysed by 3-hydroxyisobutyryl-CoA hydrolase: Hibch.
* (S)-3-Hydroxyisobutyrate <=> (S)-Methylmalonate semialdehyde. (S)-3-Hydroxyisobutyrate + NAD+ <=> (S)-Methylmalonate semialdehyde + NADH + H+ (R05066, EC 1.1.1.31). Catalysed by 3-hydroxyisobutyrate/3-hydroxypropionate dehydrogenase: 105359007.
* (S)-Methylmalonate semialdehyde <=> Propanoyl-CoA. (S)-Methylmalonate semialdehyde + CoA + NAD+ <=> Propanoyl-CoA + CO2 + NADH + H+ (R00935, EC 1.2.1.27). Catalysed by malonate-semialdehyde dehydrogenase (acetylating) / methylmalonate-semialdehyde dehydrogenase: 105368271.
* (S)-Methylmalonate semialdehyde <=> Methylmalonate. (S)-Methylmalonate semialdehyde + NAD+ + H2O <=> Methylmalonate + NADH + H+ (R03869, EC 1.2.1.3). Catalysed by aldehyde dehydrogenase (NAD+): 105362794, 105362795, Aldh, Aldh-III; aldehyde dehydrogenase family 7 member A1: Aldh7A1.
* (S)-Methylmalonate semialdehyde <=> L-3-Aminoisobutanoate. L-3-Aminoisobutanoate + 2-Oxoglutarate <=> (S)-Methylmalonate semialdehyde + L-Glutamate (R04188, EC 2.6.1.22). Catalysed by 4-aminobutyrate aminotransferase / (S)-3-amino-2-methylpropionate transaminase: Gabat.
* 2-Methylpropanoyl-CoA <=> [Dihydrolipoyllysine-residue (2-methylpropanoyl)transferase] S-(2-methylpropanoyl)dihydrolipoyllysine. 2-Methylpropanoyl-CoA + Enzyme N6-(dihydrolipoyl)lysine <=> CoA + [Dihydrolipoyllysine-residue (2-methylpropanoyl)transferase] S-(2-methylpropanoyl)dihydrolipoyllysine (R02662, EC 2.3.1.168). Catalysed by 2-oxoisovalerate dehydrogenase E2 component (dihydrolipoyl transacylase): Dbct.
* (9Z,12Z,15Z)-Octadecatrienoic acid <=> Phosphatidylcholine. Phosphatidylcholine + H2O <=> 1-Acyl-sn-glycero-3-phosphocholine + (9Z,12Z,15Z)-Octadecatrienoic acid (R07859, EC 3.1.1.4). Catalysed by secretory phospholipase A2: 105362590, GXIVsPLA2 (105366282), 105366675, 105368844; phospholipase B1, membrane-associated: 105368175.
* Phosphatidylcholine <=> Phosphatidate. Phosphatidylcholine + H2O <=> Phosphatidate + Choline (R01310, EC 3.1.4.4). Catalysed by phospholipase D1/2: Pld (105363898); phospholipase D3/4: 105363587.
* Phosphatidylcholine <=> Phosphatidylserine. Phosphatidylcholine + L-Serine <=> Phosphatidylserine + Choline (R07377). Catalysed by phosphatidylserine synthase 1: l(3)77CDf (105367956).
* Phenylpyruvate <=> 2-Hydroxyphenylacetate. Phenylpyruvate + Oxygen <=> 2-Hydroxyphenylacetate + CO2 (R01372, EC 1.13.11.27). Catalysed by 4-hydroxyphenylpyruvate dioxygenase: Hpd.
* L-Phenylalanine <=> Phenethylamine. L-Phenylalanine <=> Phenethylamine + CO2 (R00699, EC 4.1.1.28). Catalysed by aromatic-L-amino-acid/L-tryptophan decarboxylase: Ddc, 105360065.
* L-Phenylalanine <=> L-Tyrosine. Tetrahydrobiopterin + L-Phenylalanine + Oxygen <=> Dihydrobiopterin + L-Tyrosine + H2O (R01795, EC 1.14.16.1). Catalysed by phenylalanine-4-hydroxylase: Hn (105367470).
* Caffeate <=> Caffeoyl-CoA. ATP + Caffeate + CoA <=> AMP + Diphosphate + Caffeoyl-CoA (R01943, EC 6.2.1.12). Catalysed by 4-coumarate--CoA ligase: 105359767, 105365181, 105367200.
* Ferulate <=> Feruloyl-CoA. ATP + Ferulate + CoA <=> AMP + Diphosphate + Feruloyl-CoA (R02194, EC 6.2.1.12). Catalysed by 4-coumarate--CoA ligase: 105359767, 105365181, 105367200.
* Sinapate <=> Sinapoyl-CoA. ATP + Sinapate + CoA <=> AMP + Diphosphate + Sinapoyl-CoA (R02221, EC 6.2.1.12). Catalysed by 4-coumarate--CoA ligase: 105359767, 105365181, 105367200.
* 5-Hydroxyferulic acid <=> 5-Hydroxyferuloyl-CoA. 5-Hydroxyferulic acid + CoA + ATP <=> 5-Hydroxyferuloyl-CoA + AMP + Diphosphate (R06583, EC 6.2.1.12). Catalysed by 4-coumarate--CoA ligase: 105359767, 105365181, 105367200.
* 4-Coumaryl alcohol <=> p-Hydroxyphenyl lignin (R04007, EC 1.11.1.7). Catalysed by peroxidase: Tpx-4 (105362971); peroxiredoxin 6: Prx6a (105368698).
* Coniferyl alcohol <=> Guaiacyl lignin (R02596, EC 1.11.1.7). Catalysed by peroxidase: Tpx-4; peroxiredoxin 6: Prx6a.
* Sinapyl alcohol <=> Syringyl lignin (R03919, EC 1.11.1.7). Catalysed by peroxidase: Tpx-4; peroxiredoxin 6: Prx6a.
* 2,3-Bisphospho-D-glycerate <=> 2-Phospho-D-glycerate. 2,3-Bisphospho-D-glycerate + H2O <=> 2-Phospho-D-glycerate + Orthophosphate (R09532, EC 3.1.3.80). Catalysed by multiple inositol-polyphosphate phosphatase / 2,3-bisphosphoglycerate 3-phosphatase: 105361412, 105365340, 105365831.
* D-Ribulose 5-phosphate <=> D-Ribulose. ATP + D-Ribulose <=> ADP + D-Ribulose 5-phosphate (R01526, EC 2.7.1.47). Catalysed by D-ribulokinase: 105368850.
* GMP <=> GDP. GDP + H2O <=> GMP + Orthophosphate (R00328, EC 3.6.1.6). Catalysed by ectonucleoside triphosphate diphosphohydrolase 5/6: NTPase (105368179); soluble calcium-activated nucleotidase 1: 105361226.
* Guanosine 3'-diphosphate 5'-triphosphate <=> Guanosine 3',5'-bis(diphosphate). Guanosine 3'-diphosphate 5'-triphosphate + H2O <=> Guanosine 3',5'-bis(diphosphate) + Orthophosphate (R03409, EC 3.6.1.11). Catalysed by exopolyphosphatase: 105359854.
* GDP <=> GTP. GTP + Pyruvate <=> GDP + Phosphoenolpyruvate (R00430, EC 2.7.1.40). Catalysed by pyruvate kinase: 105360972.
* GTP <=> 3',5'-Cyclic GMP. GTP <=> 3',5'-Cyclic GMP + Diphosphate (R00434, EC 4.6.1.1, 4.6.1.2). Catalysed by adenylate cyclase: ACXD (105365057); guanylate cyclase, other: 105359080, 105362413, Gyc88E (105364629); adenylate cyclase 2: Adcy2 (105367877); adenylate cyclase 3: Ac3 (105368022); adenylate cyclase 8: Adcy8 (105367908); adenylate cyclase 9: Ac13E (105363461); adenylate cyclase 10: 105359942; guanylate cyclase soluble subunit alpha: Gycalpha99B (105363410); guanylate cyclase soluble subunit beta: Gycbeta100B (105363409); atrial natriuretic peptide receptor 1: 105362022.
